Nicotinate and nicotinamide metabolism in Citrobacter koseri ATCC BAA-895
Subsystem of 290338.8 (emmamglass/ProbioticsAndWomensHealth), a genome-scale metabolic model of Citrobacter koseri ATCC BAA-895. It holds 19 reactions and 32 genes.
The model file names no subsystems; reactions are grouped by the subsystem or pathway that their identifiers have in BiGG, VMH, KEGG or MetaCyc, so a group may be only a fragment of its pathway.
Gene identifiers with a prefix, such as arx:ARZXY2_4560, appear to be sequence matches in KEGG and can belong to other species.

reaction | equation | compartment | EC | gene rule | PMID
rxn07346_c: 2,6-dihydroxypseudooxynicotinehydrolase | 2,6-Dihydroxypseudooxynicotine + H2O <-> 4-Methylaminobutyrate + 2,6-Dihydroxypyridine + H+ | cytosol | 3.7.1.-, 3.7.1.19 | arx:ARZXY2_4560 | -
rxn32580_c: Nad(P)(+) Transhydrogenase (B-Specific) | NAD + NADPH <-> NADH + NADP | cytosol | 1.6.1.1, 1.6.1.2, 1.6.1.3 | cko:CKO_03031 or cko:CKO_01610 or cko:CKO_01611 | -
rxn38181_c: NAD diphosphatase | H2O + NAD -> AMP + 2 H+ + Nicotinamide ribonucleotide | cytosol | 3.6.1.22, 3.6.1.9 | mpa:MAP_3299c or cko:CKO_04136 or pmuc:ING2E5A_2393 or cko:CKO_02990 | -
rxn30860_c: Nicotinamide ribonucleotide phosphohydrolase | Nicotinamide ribonucleotide + H2O <-> N-Ribosylnicotinamide + Phosphate | cytosol | 3.1.3.5 | cko:CKO_02669 or cko:CKO_04822 or bih:BIP78_1623 or apt:APA01_24010 or cko:CKO_04105 or cko:CKO_03418 | -
rxn15165_c: N-ribosylnicotinamide ribohydrolase | H2O + N-Ribosylnicotinamide -> Nicotinamide + H+ + beta-D-Ribofuranose | cytosol | 3.2.2.-, 3.2.2.1 | ppe:PEPE_0161 or mesp:C1M53_16995 or cen:LH86_04505 | -
rxn01646_c: N-Ribosylnicotinamide:orthophosphate ribosyltransferase | Phosphate + N-Ribosylnicotinamide <-> H+ + Nicotinamide + Ribose 1-phosphate | cytosol | 2.4.2.1 | cko:CKO_03407 | -
rxn38280_c: Nicotinamidase | H2O + Nicotinamide <-> NH3 + Niacin | cytosol | 3.5.1.19, 3.5.1.4 | cko:CKO_01797 or sru:SRU_1457 | -
rxn31946_c: Nicotinate Phosphoribosyltransferase | PPi + Nicotinate ribonucleotide <-> Niacin + PRPP | cytosol | 2.4.2.11 | cko:CKO_02134 or aaxa:NCTC10138_01451 | -
rxn01647_c: Nicotinate D-ribonucleoside:orthophosphate ribosyltransferase | Nicotinate D-ribonucleoside + Phosphate <-> H+ + Niacin + Ribose 1-phosphate | cytosol | 2.4.2.1 | cko:CKO_03407 | -
rxn01671_c: ATP:N-ribosylnicotinamide 5'-phosphotransferase | ATP + N-Ribosylnicotinamide <-> ADP + H+ + Nicotinamide ribonucleotide | cytosol | 2.7.1.22 | cko:CKO_03396 | -
rxn35311_c: Atp:Nicotinamide-Nucleotide Adenylyltransferase, Nucleus | ATP + Nicotinamide ribonucleotide <-> NAD + PPi | cytosol | 2.7.7.1, 2.7.7.18 | cko:CKO_02517 or cko:CKO_03396 or gdj:Gdia_1083 | -
rxn01669_c: Nicotinamide-D-ribonucleotide amidohydrolase | H2O + Nicotinamide ribonucleotide <-> NH3 + Nicotinate ribonucleotide | cytosol | 3.5.1.42 | cko:CKO_04051 or salg:BS332_05815 | -
rxn02400_c: Nicotinate D-ribonucleotide phosphohydrolase | Nicotinate ribonucleotide + H2O -> Nicotinate D-ribonucleoside + Phosphate | cytosol | 3.1.3.5 | cko:CKO_02669 or cko:CKO_04822 or bih:BIP78_1623 or apt:APA01_24010 or cko:CKO_04105 or cko:CKO_03418 | -
rxn35310_c: Atp:Nicotinamide-Nucleotide Adenylyltransferase, Nucleus | ATP + Nicotinate ribonucleotide -> Deamido-NAD + PPi | cytosol | 2.7.7.1, 2.7.7.18 | cko:CKO_02517 or cko:CKO_03396 or gdj:Gdia_1083 | -
rxn02154_c: Deamino-NAD+ nucleotidohydrolase | H2O + Deamido-NAD <-> AMP + 2 H+ + Nicotinate ribonucleotide | cytosol | 3.6.1.22, 3.6.1.9 | mpa:MAP_3299c or cko:CKO_04136 or pmuc:ING2E5A_2393 or cko:CKO_02990 | -
rxn32216_c: Nad(+) Synthetase | ATP + NH3 + Deamido-NAD -> NAD + PPi + AMP + 2 H+ | cytosol | 6.3.1.5, 6.3.5.1 | cko:CKO_01765 | -
rxn20003_c: L-Aspartate Oxidase | O2 + L-Aspartate -> H2O2 + Iminoaspartate | cytosol | 1.4.3.16 | cko:CKO_00208 | -
rxn20661_c: Quinolinate Synthase | Iminoaspartate + Glycerone-phosphate -> 2 H2O + Phosphate + H+ + Quinolinate | cytosol | 2.5.1.72 | saga:M5M_19155 or cko:CKO_02390 | -
rxn38696_c: Rxnbwi-19.X | ATP + NAD <-> NADP + ADP + H+ | cytosol | 2.7.1.23 | cko:CKO_03937 | -